Pentose phosphate pathway in Burkholderia gladioli
Subsystem of Burkholderia.gladioli_18_model (LanCong07/maize), a genome-scale metabolic model of Burkholderia gladioli. It holds 9 reactions and 2 genes.
The model file names no subsystems; reactions are grouped by the subsystem or pathway that their identifiers have in BiGG, VMH, KEGG or MetaCyc, so a group may be only a fragment of its pathway.

1. 2-dehydro-3-deoxy-phosphogluconate aldolase (EDA), EC 4.1.2.14, 4.1.2.55
   2-Dehydro-3-deoxy-D-gluconate 6-phosphate → Glyceraldehyde 3-phosphate + Pyruvate  (cytosol)

2. Transaldolase (TALA), EC 2.2.1.2
   Glyceraldehyde 3-phosphate + Sedoheptulose 7-phosphate ⇌ D-Erythrose 4-phosphate + D-Fructose 6-phosphate  (cytosol)

3. Sedoheptulose 1,7-bisphosphate D-glyceraldehyde-3-phosphate-lyase (FBA3), EC 4.1.2.13
   Sedoheptulose 1,7-bisphosphate ⇌ Dihydroxyacetone phosphate + D-Erythrose 4-phosphate  (cytosol)
   Genes: bin1_SPAdes_re_assembly_contigs_fa_142

4. Transketolase (TKT2), EC 2.2.1.1
   D-Erythrose 4-phosphate + D-Xylulose 5-phosphate ⇌ D-Fructose 6-phosphate + Glyceraldehyde 3-phosphate  (cytosol)
   Genes: bin1_SPAdes_re_assembly_contigs_fa_15

5. Transketolase (TKT1), EC 2.2.1.1
   Alpha-D-Ribose 5-phosphate + D-Xylulose 5-phosphate ⇌ Glyceraldehyde 3-phosphate + Sedoheptulose 7-phosphate  (cytosol)
   Genes: bin1_SPAdes_re_assembly_contigs_fa_15

6. Ribose-5-phosphate isomerase (RPI), EC 5.3.1.6
   Alpha-D-Ribose 5-phosphate ⇌ D-Ribulose 5-phosphate  (cytosol)

7. Ribulose 5-phosphate 3-epimerase (RPE), EC 5.1.3.1
   D-Ribulose 5-phosphate ⇌ D-Xylulose 5-phosphate  (cytosol)

8. Phosphoketolase (xylulose-5-phosphate utilizing) (PKETX)
   Phosphate + D-Xylulose 5-phosphate → Acetyl phosphate + Glyceraldehyde 3-phosphate + H2O  (cytosol)

9. Sedoheptulose-bisphosphatase (SBP), EC 3.1.3.11, 3.1.3.37
   H2O + Sedoheptulose 1,7-bisphosphate → Phosphate + Sedoheptulose 7-phosphate  (cytosol)

Genes: bin1_SPAdes_re_assembly_contigs_fa_142, bin1_SPAdes_re_assembly_contigs_fa_15